Glycerophospholipid metabolism in Shewanella oneidensis MR-1
Subsystem of Published model iSO783, a genome-scale metabolic model of Shewanella oneidensis MR-1. It holds 4 reactions and 2 genes.
The model file names no subsystems; reactions are grouped by the subsystem or pathway that their identifiers have in BiGG, VMH, KEGG or MetaCyc, so a group may be only a fragment of its pathway.

reaction | equation | compartment | EC | gene rule | PMID
Glycerophosphodiester phosphodiesterase (Glycerophosphoethanolamine) | g3pe + h2o -> etha + glyc3p + h | cytoplasm | 3.1.4.2, 3.1.4.46 | SO0587 | -
Glycerol 3 phosphate dehydrogenase  menaquinone 7 | glyc3p + mqn7 -> dhap + mql7 | cytoplasm | - | SO0978 | -
G3PD8 | glyc3p + mmqn7 -> dhap + mmql7 | cytoplasm | - | SO0978 | -
Glycerophosphodiester phosphodiesterase (Glycerophosphoglycerol) | g3pg + h2o -> glyc3p + glyc + h | cytoplasm | 3.1.4.46 | SO0587 | -

Genes: SO0978, SO0587